Streptomycin biosynthesis in Olsenella sp. oral taxon 807
Subsystem of 712411.0 (lanl/friendlyNets), a genome-scale metabolic model of Olsenella sp. oral taxon 807. It holds 5 reactions and 6 genes.
The model file names no subsystems; reactions are grouped by the subsystem or pathway that their identifiers have in BiGG, VMH, KEGG or MetaCyc, so a group may be only a fragment of its pathway.

reaction | equation | compartment | EC | gene rule | PMID
dTTP:alpha-D-glucose-1-phosphate thymidylyltransferase | Glucose-1-phosphate + TTP -> PPi + dTDPglucose | cytosol | 2.7.7.24 | WP_050344479.1 | -
dTDPglucose 4,6-hydro-lyase | dTDPglucose -> H2O + dTDP-4-oxo-6-deoxy-D-glucose | cytosol | 4.2.1.46 | WP_050344465.1 or WP_050344478.1 | -
dTDP-4-dehydro-6-deoxy-D-glucose 3,5-epimerase | dTDP-4-oxo-6-deoxy-D-glucose <-> dTDP-4-oxo-L-rhamnose | cytosol | 5.1.3.13 | WP_083443868.1 | -
dTDP-6-deoxy-L-mannose:NADP+ 4-oxidoreductase | dTDP-rhamnose + NADP <-> NADPH + H+ + dTDP-4-oxo-L-rhamnose | cytosol | 1.1.1.133 | WP_050344466.1 or WP_083443868.1 | -
ATP:D-glucose 6-phosphotransferase | ATP + D-Glucose -> ADP + H+ + D-glucose-6-phosphate | cytosol | 2.7.1.1, 2.7.1.2 | WP_050343959.1 | -